One subsystem of Lactobacillus parabuchneri strain FAM21823 (Tjmoutinho/Lactobacillus), a genome-scale metabolic model of Lentilactobacillus parabuchneri: 3 reactions and 3 genes.
The model file names no subsystems; reactions are grouped by the subsystem or pathway that their identifiers have in BiGG, VMH, KEGG or MetaCyc, so a group may be only a fragment of its pathway.

1. rxn07680, EC 1.1.1.211, 1.1.1.35
   NAD + 3-Hydroxy-OPC8-CoA ⇌ NADH + H+ + 3-Oxo-OPC8-CoA  (cytosol)
   Genes: 152331_._17_._peg_._1009 or 152331_._17_._peg_._1120 or 152331_._17_._peg_._1929

2. rxn07688, EC 1.1.1.211, 1.1.1.35
   NAD + 3-Hydroxy-OPC4-CoA ⇌ NADH + H+ + 3-Oxo-OPC4-CoA  (cytosol)
   Genes: 152331_._17_._peg_._1009 or 152331_._17_._peg_._1120 or 152331_._17_._peg_._1929

3. rxn07684, EC 1.1.1.211, 1.1.1.35
   NAD + 3-Hydroxy-OPC6-CoA ⇌ NADH + H+ + 3-Oxo-OPC6-CoA  (cytosol)
   Genes: 152331_._17_._peg_._1009 or 152331_._17_._peg_._1120 or 152331_._17_._peg_._1929

Subsystem: alpha-Linolenic acid metabolism